pentose phosphate pathway (non-oxidative branch) II in an organism or community that the file does not name
Subsystem of L_lactis_310 (DriesClose/Validation-PaRMMoSaHN), a genome-scale metabolic model of an organism or community that the file does not name. It holds 19 reactions and 5 genes.

1. diphosphate:D-fructose-6-phosphate 1-phosphotransferase, EC 2.7.1.90
   PPi + D-fructose-6-phosphate => Phosphate + H+ + D-fructose-1,6-bisphosphate  (cytosol)
   Genes: MAHDIM_07590

2. D-fructose-1,6-bisphosphate D-glyceraldehyde-3-phosphate-lyase (glycerone-phosphate-forming), EC 4.1.2.13, 4.1.2.7
   D-fructose-1,6-bisphosphate <=> Glycerone-phosphate + Glyceraldehyde3-phosphate  (cytosol)
   Genes: MAHDIM_11065

3. Sedoheptulose 1,7-bisphosphate D-glyceraldehyde-3-phosphate-lyase, EC 4.1.2.13, 4.1.2.7
   Sedoheptulose 1,7-bisphosphate <=> D-Erythrose4-phosphate + Glycerone-phosphate  (cytosol)
   Genes: MAHDIM_11065

4. D-Fructose 1-phosphate D-glyceraldehyde-3-phosphate-lyase, EC 4.1.2.13, 4.1.2.7
   D-fructose-1-phosphate <=> Glycerone-phosphate + D-Glyceraldehyde  (cytosol)
   Genes: MAHDIM_11065

5. beta-D-fructose-1,6-bisphosphate D-glyceraldehyde-3-phosphate-lyase (glycerone-phosphate-forming), EC 4.1.2.13, 4.1.2.7
   1,6-di-O-phosphonato-beta-D-fructofuranose <=> Glycerone-phosphate + Glyceraldehyde3-phosphate  (cytosol)
   Genes: MAHDIM_11065

6. D-Fructose 6-phosphate:D-glyceraldehyde-3-phosphate glycolaldehyde transferase, EC 2.2.1.1
   D-fructose-6-phosphate + Glyceraldehyde3-phosphate <=> D-Erythrose4-phosphate + D-Xylulose5-phosphate  (cytosol)
   Genes: MAHDIM_09155

7. D-Ribulose-5-phosphate 3-epimerase, EC 5.1.3.1
   D-Ribulose5-phosphate <=> D-Xylulose5-phosphate  (cytosol)
   Genes: MAHDIM_11200

8. Sedoheptulose-7-phosphate:D-glyceraldehyde-3-phosphate glycolaldehyde transferase, EC 2.2.1.1
   Glyceraldehyde3-phosphate + Sedoheptulose7-phosphate <=> ribose-5-phosphate + D-Xylulose5-phosphate  (cytosol)
   Genes: MAHDIM_09155

9. D-ribose-5-phosphate aldose-ketose-isomerase, EC 5.3.1.6
   ribose-5-phosphate <=> D-Ribulose5-phosphate  (cytosol)
   Genes: MAHDIM_12650

10. D-ribose-5-phosphate aldose-ketose-isomerase, EC 5.3.1.6
   alpha-D-Ribose 5-phosphate <=> D-Ribulose5-phosphate  (cytosol)
   Genes: MAHDIM_12650

11. sedoheptulose-7-phosphate:D-glyceraldehyde-3-phosphate glycolaldehydetransferase, EC 2.2.1.1
   ribose-5-phosphate + Aminofructose 6-phosphate <=> Sedoheptulose7-phosphate + Iminoerythrose 4-phosphate  (cytosol)
   Genes: MAHDIM_09155

12. D-Sedoheptulose-7-phosphate:thiamin diphosphate glycolaldehydetransferase, EC 2.2.1.1
   TPP + Sedoheptulose7-phosphate <=> ribose-5-phosphate + 2-(1,2-Dihydroxyethyl)-TPP  (cytosol)
   Genes: MAHDIM_09155

13. D-xylulose-5-phosphate:thiamin diphosphate glycolaldehydetransferase, EC 2.2.1.1
   TPP + D-Xylulose5-phosphate <=> Glyceraldehyde3-phosphate + 2-(1,2-Dihydroxyethyl)-TPP  (cytosol)
   Genes: MAHDIM_09155

14. Sedoheptulose-7-phosphate:D-glyceraldehyde-3-phosphate glycolaldehyde transferase, EC 2.2.1.1
   Glyceraldehyde3-phosphate + Sedoheptulose7-phosphate <=> D-Xylulose5-phosphate + alpha-D-Ribose 5-phosphate  (cytosol)
   Genes: MAHDIM_09155

15. beta-D-Fructose 6-phosphate:D-glyceraldehyde-3-phosphate glycolaldehyde transferase, EC 2.2.1.1
   Glyceraldehyde3-phosphate + 6-O-phosphonato-beta-D-fructofuranose <=> D-Erythrose4-phosphate + D-Xylulose5-phosphate  (cytosol)
   Genes: MAHDIM_09155

16. sedoheptulose-7-phosphate:D-glyceraldehyde-3-phosphate glycolaldehydetransferase, EC 2.2.1.1
   Aminofructose 6-phosphate + alpha-D-Ribose 5-phosphate <=> Sedoheptulose7-phosphate + Iminoerythrose 4-phosphate  (cytosol)
   Genes: MAHDIM_09155

17. D-Sedoheptulose-7-phosphate:thiamin diphosphate glycolaldehydetransferase, EC 2.2.1.1
   TPP + Sedoheptulose7-phosphate <=> 2-(1,2-Dihydroxyethyl)-TPP + alpha-D-Ribose 5-phosphate  (cytosol)
   Genes: MAHDIM_09155

18. diphosphate:beta-D-fructose-6-phosphate 1-phosphotransferase, EC 2.7.1.90
   PPi + 6-O-phosphonato-beta-D-fructofuranose => Phosphate + H+ + 1,6-di-O-phosphonato-beta-D-fructofuranose  (cytosol)
   Genes: MAHDIM_07590

19. Ribulose Phosphate 3 Epimerase, EC 5.1.3.1
   L-ribulose-5-phosphate <=> L-Xylulose 5-phosphate  (cytosol)
   Genes: MAHDIM_11200